S34_minglc_871_04-11-2021 (andreas-wagner-uzh/community-assembly-2022), a genome-scale metabolic model of an organism or community that the file does not name: subsystems with one or two reactions
The model file names no subsystems; reactions are grouped by the subsystem or pathway that their identifiers have in BiGG, VMH, KEGG or MetaCyc, so a group may be only a fragment of its pathway.

- ipdp + Farnesyldiphosphate -> PPi + Geranylgeranyl diphosphate in the cytosol. trans,trans-Farnesyl-diphosphate:isopentenyl-diphosphate, no gene assigned.
Subsystem: Terpenoid backbone biosynthesis

- ATP + CoA + ppa <-> PPi + AMP + Propionyl-CoA in the cytosol. Propanoate:CoA ligase (AMP-forming), no gene assigned.
Subsystem: beta-alanine biosynthesis II

- NADPH + H+ + hdcoa -> NADP + Palmitoyl-CoA in the cytosol. trans-Hexadec-2-enoyl-CoA reductase, no gene assigned.
- NADPH + H+ + (2E)-Decenoyl-CoA -> NADP + Decanoyl-CoA in the cytosol. trans-Dec-2-enoyl-CoA reductase, no gene assigned.
Subsystem: Fatty acid elongation

- O2 + 3-Methylcatechol -> 2-Hydroxy-6-oxo-hept-2,4-dienoate in the cytosol. 3-Methylcatechol:oxygen 2,3-oxidoreductase(decyclizing), no gene assigned.
Subsystem: Xylene degradation

- Phosphate + Maltose -> D-Glucose + beta-D-Glucose 1-phosphate in the cytosol. Maltose:orthophosphate 1-beta-D-glucosyltransferase, no gene assigned.
- Phosphate + CELB <-> D-Glucose + Glucose-1-phosphate in the cytosol. Cellobiose:orthophosphate alpha-D-glucosyltransferase, no gene assigned.
Subsystem: Starch and sucrose metabolism

- acac -> CO2 + Acetone in the cytosol. Acetoacetate carboxy-lyase, no gene assigned.
Subsystem: Synthesis and degradation of ketone bodies

- fum + fadh2 -> FAD + Succinate in the cytosol. Succinate:(acceptor) oxidoreductase, no gene assigned.
- NADP + Propionyl-CoA <-> NADPH + H+ + Acrylyl-CoA in the cytosol. rxn00668, no gene assigned.
Subsystem: Carbon fixation pathways in prokaryotes

- H2O + citr-L <-> CO2 + NH3 + Ornithine in the cytosol. L-Citrulline N5-carbamoyldihydrolase, no gene assigned.
Subsystem: L-proline biosynthesis II (from arginine)

- erythro-3-Hydroxy-L-aspartate <-> NH3 + Oxaloacetate in the cytosol. erythro-3-hydroxy-Ls-aspartate ammonia-lyase, no gene assigned.
Subsystem: glycolate and glyoxylate degradation III

- O2 + Arachidonate -> 5(S)-HPETE in the cytosol. Arachidonate:oxygen 5-oxidoreductase, no gene assigned.
Subsystem: Arachidonic acid metabolism

- NAD + gal <-> NADH + H+ + D-Galactono-1,5-lactone in the cytosol. D-Galactose:NAD+ 1-oxidoreductase, no gene assigned.
- NADPH + H+ + gal <-> NADP + galt in the cytosol. D-Galactose:NADP+ 1-oxidoreductase, no gene assigned.
Subsystem: Galactose metabolism

- 3-Chloro-cis,cis-muconate -> 2-Chloro-5-oxo-2,5-dihydrofuran-2-acetate in the cytosol. 2-Chloro-2,5-dihydro-5-oxofuran-2-acetate lyase (decyclizing), no gene assigned.
- O2 + Quinol -> 4-Hydroxymuconic semialdehyde in the cytosol. rxn03560, no gene assigned.
Subsystem: Chlorocyclohexane and chlorobenzene degradation

- H2O + O2 + pyam5p -> NH3 + Pyridoxal phosphate + H2O2 in the cytosol. Pyridoxamine-5'-phosphate:oxygen oxidoreductase (deaminating), no gene assigned.
Subsystem: Vitamin B6 metabolism

- O2 + L-Tyrosine + Tetrahydrobiopterin -> L-Dopa + 4a-Hydroxytetrahydrobiopterin in the cytosol. L-tyrosine,tetrahydrobiopterin:oxygen, no gene assigned.
Subsystem: Isoquinoline alkaloid biosynthesis

- ipdp + Farnesyldiphosphate -> PPi + trans,trans,cis-Geranylgeranyl diphosphate in the cytosol. Farnesyl diphosphate:Isopentenyl diphosphate farnesyl transferase, no gene assigned.
Subsystem: rubber biosynthesis

- NADH + O2 + H+ + tdcoa <-> 2 H2O + NAD + (11Z)-Tetradecenoyl-CoA in the cytosol. n-tetradecanoyl-CoA, NADH:O2 oxidoreductase [11-(Z) desaturating], no gene assigned.
- NADH + O2 + H+ + tdcoa <-> 2 H2O + NAD + (11E)-Tetradecenoyl-CoA in the cytosol. n-tetradecanoyl-CoA, NADPH2:O2 oxidoreductase [11-(E) desaturating], no gene assigned.
Subsystem: Spodoptera littoralis pheromone biosynthesis

- 2-Oxoglutarate + taur <-> L-Glutamate + Sulfoacetaldehyde in the cytosol. Taurine:2-oxoglutarate aminotransferase, no gene assigned.
- 3sala -> CO2 + Hypotaurine in the cytosol. 3-Sulfino-L-alanine carboxy-lyase, no gene assigned.
Subsystem: Taurine and hypotaurine metabolism

- dTDP-4-oxo-6-deoxy-D-glucose -> dtdp4d6dm in the cytosol. dTDP-4-dehydro-6-deoxy-D-glucose 3,5-epimerase, no gene assigned.
Subsystem: Streptomycin biosynthesis

- H2O + b2coa <-> 3-Hydroxybutanoyl-CoA in the cytosol. rxn03874, no gene assigned.
Subsystem: unsaturated, even numbered fatty acid beta-oxidation

- L-Methionine <-> MTTL + 2-Aminobut-2-enoate in the cytosol. L-methionine methanethiol-lyase, no gene assigned.
Subsystem: L-methionine degradation II

- Pyrazole + O-Acetyl-L-serine <-> Acetate + beta-Pyrazol-1-ylalanine in the cytosol. O3-acetyl-L-serine:pyrazole 1-(2-amino-2-carboxyethyl)transferase, no gene assigned.
Subsystem: beta-pyrazole-1-ylalanine biosynthesis

- NADH + NH3 + H+ + 3mob -> H2O + NAD + L-Valine in the cytosol. L-Valine:NAD+ oxidoreductase(deaminating), no gene assigned.
- L-Alanine + (2S)-2-methyl-3-oxopropanoate <-> Pyruvate + L-3-Amino-isobutyrate in the cytosol. L-Alanine:3-oxopropanoate aminotransferase, no gene assigned.
Subsystem: Valine, leucine and isoleucine degradation

- Pyruvate + L-Lysine <-> L-Alanine + Allysine in the cytosol. L-Lysine:pyruvate aminotransferase, no gene assigned.
Subsystem: L-lysine degradation IX

- O2 + 1-Hydroxy-2-naphthoate -> cis-2'-Carboxybenzalpyruvate in the cytosol. 1-hydroxy-2-naphthoate:oxygen 1,2-oxidoreductase (decyclizing), no gene assigned.
- NAD + Terephthalate-1,2-cis-dihydrodiol -> NADH + CO2 + H+ + Protocatechuate in the cytosol. (3S,4R)-3,4-dihydroxycyclohexa-1,5-diene-1,4-dicarboxylate:NAD+, no gene assigned.
Subsystem: Polycyclic aromatic hydrocarbon degradation

- D-fructose-6-phosphate + Glyceraldehyde3-phosphate -> D-Xylulose5-phosphate + D-Erythrose4-phosphate in the cytosol. D-Fructose 6-phosphate:D-glyceraldehyde-3-phosphate glycolaldehyde, no gene assigned.
- Phosphate + D-fructose-6-phosphate -> H2O + actp + D-Erythrose4-phosphate in the cytosol. D-Fructose-6-phosphate D-erythrose-4-phosphate-lyase, no gene assigned.
Subsystem: Carbon fixation in photosynthetic organisms

- NADP + CoA + Pyruvate <-> NADPH + CO2 + Acetyl-CoA + H+ in the cytosol. pyruvate:NADP+ 2-oxidoreductase (CoA-acetylating), no gene assigned.
Subsystem: acetyl-CoA biosynthesis II (NADP-dependent pyruvate dehydrogenase)

- NAD + CoA + Ethylene oxide -> NADH + Acetyl-CoA + H+ in the cytosol. rxn03653, no gene assigned.
Subsystem: Chloroalkane and chloroalkene degradation

- NAD + mnl1p <-> NADH + H+ + 6-O-phosphonato-beta-D-fructofuranose in the cytosol. D-Mannitol-1-phosphate:NAD+ 5-oxidoreductase, no gene assigned.
Subsystem: superpathway of hexitol degradation (bacteria)

- H2O + NAD + glyald <-> NADH + H+ + glyc-R in the cytosol. D-Glyceraldehyde:NAD+ oxidoreductase, no gene assigned.
Subsystem: Glycerolipid metabolism

- L-Pipecolate -> 2 H+ + delta1-Piperideine-6-L-carboxylate in the cytosol. rxn12064, no gene assigned.
- O2 + H+ + N-Methylputrescine -> NH3 + H2O2 + 1-Methylpyrrolinium in the cytosol. Amine:oxygen oxidoreductase (deaminating) (copper-containing), no gene assigned.
Subsystem: Tropane, piperidine and pyridine alkaloid biosynthesis

- Acetyl-CoA + Deacetylcephalosporin C -> CoA + Cephalosporin C in the cytosol. acetyl-CoA:deacetylcephalosporin-C O-acetyltransferase, no gene assigned.
Subsystem: Penicillin and cephalosporin biosynthesis

- NADH + H+ + uaccg -> NAD + uamr in the cytosol. UDP-N-acetylmuramate:NADP+ oxidoreductase, no gene assigned.
- H2O + N-Acetylneuraminate 9-phosphate -> Phosphate + acnam in the cytosol. N-Acetylneuraminate 9-phosphate phosphohydrolase, no gene assigned.
Subsystem: Amino sugar and nucleotide sugar metabolism

- NADP + thptdn <-> NADPH + H+ + dhptdn in the cytosol. 5,6,7,8-tetrahydropteridine:NADPH+ oxidoreductase, no gene assigned.
Subsystem: tetrahydropteridine recycling

- NADH + NH3 + H+ + 3mop -> H2O + NAD + L-Isoleucine in the cytosol. L-Isoleucine:NAD+ oxidoreductase(deaminating), no gene assigned.
- H2O + Pyruvate + Acetyl-CoA -> CoA + D-Citramalate in the cytosol. rxn05109, no gene assigned.
Subsystem: Valine, leucine and isoleucine biosynthesis

- H2O + Dehydroalanine <-> NH3 + Pyruvate in the cytosol. 2-Aminoacrylate aminohydrolase, no gene assigned.
Subsystem: alliin metabolism

- 2-Oxoglutarate + D-Alanine <-> Pyruvate + glu-D in the cytosol. D-Alanine:2-oxoglutarate aminotransferase, no gene assigned.
Subsystem: D-Alanine metabolism

- NADPH + H+ + no3 -> H2O + NADP + no2 in the cytosol. NADPH:nitrate oxidoreductase, no gene assigned.
Subsystem: Nitrogen metabolism

- NAD + Isoamyl alcohol <-> NADH + H+ + 3-Methylbutanal in the cytosol. 3-Methylbutanol:NAD(P) oxidoreductase, no gene assigned.
Subsystem: L-leucine degradation III

- NADH + O2 + H+ + SALC -> H2O + NAD + Gentisate in the cytosol. rxn07523, no gene assigned.
Subsystem: Naphthalene degradation

- 2-Inosose <-> H2O + DKDI in the cytosol. 2,4,6/3,5-Pentahydroxycyclohexanone hydro-lyase, no gene assigned.
Subsystem: Inositol phosphate metabolism

- NADH + H+ + Provitamin D3 -> NAD + Cholesterol in the cytosol. Cholesterol:NAD+ delta7-oxidoreductase, no gene assigned.
Subsystem: Steroid biosynthesis

- NADH + O2 + H+ + Propene <-> H2O + NAD + (R)-1,2-Epoxypropane in the cytosol. alkene,NADH:oxygen oxidoreductase, no gene assigned.
- NADH + O2 + H+ + Propene <-> H2O + NAD + (S)-1,2-Epoxypropane in the cytosol. alkene,NADH:oxygen oxidoreductase, no gene assigned.
Subsystem: propene degradation

- H2O + DDOH -> 4 H+ + DDA in the cytosol. rxn03565, no gene assigned.
Subsystem: DDT degradation

- H2O2 + 2 H+ -> 2 H2O in the cytosol. Mn(II):hydrogen-peroxide oxidoreductase, no gene assigned.
Subsystem: manganese oxidation I

- 2 GSH + H+ + tsul <-> Sulfite + gthox + H2S in the cytosol. Thiosulfate:thiol sulfurtransferase, no gene assigned.
Subsystem: Glutathione metabolism

- NADPH + H+ + Lactaldehyde -> NADP + 1,2-Propanediol in the cytosol. Propane-1,2-diol:NAD+ 1-oxidoreductase, no gene assigned.
Subsystem: 1,2-propanediol biosynthesis from lactate (engineered)

- O2 + Arachidonate <-> H2O + LTA4 in the cytosol. Arachidonate 5-lipoxygenase, no gene assigned.
Subsystem: lipoxin biosynthesis

- NADPH + O2 + H+ + Naringenin -> H2O + NADP + 2-Hydroxy-2,3-dihydrogenistein in the cytosol. naringenin,NADPH:oxygen oxidoreductase (isoflavanone-forming), no gene assigned.
Subsystem: Isoflavonoid biosynthesis

- ATP + NH3 + 4-Methylene-L-glutamate <-> PPi + AMP + 4-Methylene-L-glutamine in the cytosol. 4-Methylene-L-glutamate:ammonia ligase (AMP-forming), no gene assigned.
- H2O + Parapyruvate -> CO2 + 2 H+ + D-Citramalate in the cytosol. rxn02806, no gene assigned.
Subsystem: C5-Branched dibasic acid metabolism

- O2 + 2 Eriodictyol chalcone <-> 2 H2O + 2 Aureusidin in the cytosol. 2',3,4,4',6'-pentahydroxychalcone:oxygen oxidoreductase, no gene assigned.
Subsystem: aurone biosynthesis

- NADPH + O2 + H+ + cinnm -> H2O + NADP + 4-Coumarate in the cytosol. trans-cinnamate,NADPH:oxygen oxidoreductase (4-hydroxylating), no gene assigned.
Subsystem: Ubiquinone and other terpenoid-quinone biosynthesis

- 3-Chloro-cis,cis-muconate <-> Cl- + 4-Carboxymethylenebut-2-en-4-olide in the cytosol. rxn06910, no gene assigned.
Subsystem: 4-chlorocatechol degradation